One subsystem of 1655593.0 (lanl/friendlyNets), a genome-scale metabolic model of OM182 bacterium BACL3 MAG-120619-bin3: 5 reactions and 4 genes.
The model file names no subsystems; reactions are grouped by the subsystem or pathway that their identifiers have in BiGG, VMH, KEGG or MetaCyc, so a group may be only a fragment of its pathway.

1. adenylyltransferase and sulfurtransferase MOCS3, EC 2.7.7.80
   Carboxyadenylated-MPT-synthases + PPi → MPT-Synthases + ATP  (cytosol)
   Genes: KRO79644.1

2. thiocarboxylated molybdopterin synthase:cyclic pyranopterin monophosphate sulfurtransferase, EC 2.8.1.12
   Molybdopterin + 2 MPT-Synthases → H2O + 8-amino-2,12,12-trihydroxy-4,4a,5a,6,9,10,11,11a,12,12a-decahydro-[1,3,2]dioxaphosphinino[4',5':5,6]pyrano[3,2-g]pteridine 2-oxide + 2 Thiocarboxylated-MPT-synthases  (cytosol)
   Genes: KRO79128.1

3. rxn41896_c0, EC 2.8.1.12
   8-amino-2,12,12-trihydroxy-4,4a,5a,6,9,10,11,11a,12,12a-decahydro-[1,3,2]dioxaphosphinino[4',5':5,6]pyrano[3,2-g]pteridine 2-oxide + 2 Thiocarboxylated-MPT-synthases + H2O ⇌ Molybdopterin + 2 C-terminal Gly-Gly residue + 4 H+  (cytosol)
   Genes: KRO79128.1

4. rxn45425_c0, EC 4.1.99.22
   A(H2) + S-Adenosyl-L-methionine + GTP ⇌ 5'-Deoxyadenosine + an oxidized electron carrier + (8S)-3',8-cyclo-7,8-dihydroguanosine 5'-triphosphate + L-Methionine + H+  (cytosol)
   Genes: KRO81312.1

5. adenylyl-molybdopterin:molybdate molybdate transferase (AMP-forming), EC 2.10.1.1
   Molybdate + 5'-O-{[({[(5aR,8R,9aR)-2-amino-4-oxo-6-sulfanyl-7-sulfido-3,5,5a,8,9a,10-hexahydro-4H-pyrano[3,2-g]pteridin-8-yl]methoxy}phosphinato)oxy]phosphinato}adenosine + H+ → Mo-molybdopterin + H2O + AMP  (cytosol)
   Genes: KRO80012.1

Genes: KRO79128.1, KRO79644.1, KRO81312.1, KRO80012.1

Subsystem: molybdenum cofactor biosynthesis